712531.0 (lanl/friendlyNets): genome-scale metabolic model of Selenomonas sp. oral taxon 137
File 712531.0.xml in the GitHub repository lanl/friendlyNets.

The model has 972 reactions, 922 metabolites and 665 genes. Metabolites by compartment: cytosol 830, extracellular space 92.
The model file names no subsystems; reactions are grouped by the subsystem or pathway that their identifiers have in BiGG, VMH, KEGG or MetaCyc, so a group may be only a fragment of its pathway.

Subsystems (reactions, genes):
- Reactions with no subsystem: 171, 172
- Transport: 110, 129
- Exchange and demand reactions: 95, 0
- Purine metabolism: 57, 30
- Pyrimidine metabolism: 50, 28
- Porphyrin and chlorophyll metabolism: 35, 31
- Fatty acid biosynthesis: 23, 7
- Cysteine and methionine metabolism: 20, 17
- Phenylalanine, tyrosine and tryptophan biosynthesis: 18, 18
- Lipopolysaccharide biosynthesis: 18, 18
- Glycine, serine and threonine metabolism: 16, 19
- Arginine and proline metabolism: 15, 15
- Nicotinate and nicotinamide metabolism: 15, 10
- Glycolysis / Gluconeogenesis: 14, 17
- Lysine biosynthesis: 13, 8
- Ubiquinone and other terpenoid-quinone biosynthesis: 13, 5
- Pentose phosphate pathway: 12, 11
- Folate biosynthesis: 11, 8
- Pantothenate and CoA biosynthesis: 11, 7
- Alanine, aspartate and glutamate metabolism: 11, 14
- Terpenoid backbone biosynthesis: 11, 6
- Riboflavin metabolism: 10, 5
- Amino sugar and nucleotide sugar metabolism: 10, 8
- Valine, leucine and isoleucine biosynthesis: 10, 10
- Fructose and mannose metabolism: 9, 14
- One carbon pool by folate: 9, 8
- Starch and sucrose metabolism: 8, 6
- Valine, leucine and isoleucine degradation: 8, 7
- Thiamine metabolism: 7, 6
- Vitamin B6 metabolism: 7, 4
- Galactose metabolism: 7, 17
- Pyruvate metabolism: 7, 8
- Peptidoglycan biosynthesis: 6, 5
- Pentose and glucuronate interconversions: 6, 7
- Fatty acid elongation: 6, 1
- biotin biosynthesis I: 6, 4
- Streptomycin biosynthesis: 5, 6
- Methane metabolism: 5, 6
- Citrate cycle (TCA cycle): 5, 11
- Glyoxylate and dicarboxylate metabolism: 5, 6
- Nitrogen metabolism: 5, 5
- Biotin metabolism: 4, 3
- molybdenum cofactor biosynthesis: 4, 5
- Glycerophospholipid metabolism: 3, 1
- Phosphonate and phosphinate metabolism: 3, 3
- superpathway of chorismate metabolism: 3, 2
- D-Glutamine and D-glutamate metabolism: 3, 3
- Sulfur metabolism: 3, 1
- ubiquinol-8 biosynthesis (eukaryotic): 3, 0
- glycine biosynthesis II: 3, 0
- L-methionine biosynthesis I: 3, 0
- Lysine degradation: 2, 1
- Lipid A-core biosynthesis (E. coli K-12): 2, 2
- Fatty Acid Degradation: 2, 1
- Carbon fixation in photosynthetic organisms: 2, 4
- Propanoate metabolism: 2, 2
- Butanoate metabolism: 2, 2
- ATP biosynthesis: 2, 8
- adenosylcobalamin biosynthesis II (aerobic): 2, 2
- aerobic respiration I (cytochrome c): 2, 5
- Glycerolipid metabolism: 2, 1
- UDP-N-acetylmuramoyl-pentapeptide biosynthesis III (meso-diaminopimelate containing): 2, 0
- cyanophycin metabolism: 2, 0
- sulfide oxidation III (persulfide dioxygenase): 2, 0
- superpathway of (Kdo)2-lipid A biosynthesis: 1, 1
- (aminomethyl)phosphonate degradation: 1, 1
- Histidine metabolism: 1, 2
- poly(ribitol phosphate) wall teichoic acid biosynthesis I (B. subtilis): 1, 1
- L-lysine biosynthesis I: 1, 1
- citrate lyase activation: 1, 1
- Aminoacyl-tRNA biosynthesis: 1, 1
- rubber biosynthesis: 1, 1
- glycerol degradation V: 1, 4
- Glutathione metabolism: 1, 2
- heterolactic fermentation: 1, 1
- D-Alanine metabolism: 1, 1
- ophiobolin F biosynthesis: 1, 1
- enterobacterial common antigen biosynthesis: 1, 1
- phenylmercury acetate degradation: 1, 1
- Benzoate degradation: 1, 1
- L-methionine salvage from L-homocysteine: 1, 1
- Carbon fixation pathways in prokaryotes: 1, 2
- 9-decynoate biosynthesis: 1, 1
- sedoheptulose bisphosphate bypass: 1, 2
- Phenylalanine metabolism: 1, 2
- thiamine diphosphate biosynthesis I (E. coli): 1, 1
- prenylated FMNH2 biosynthesis: 1, 1
- biotin biosynthesis II: 1, 1
- reductive acetyl coenzyme A pathway I (homoacetogenic bacteria): 1, 1
- S-methyl-5'-thioadenosine degradation III: 1, 1
- methylerythritol phosphate pathway I: 1, 1
- glycogen degradation I: 1, 1
- Tryptophan metabolism: 1, 0
- L-lysine degradation VII: 1, 0
- pyridoxal 5'-phosphate biosynthesis II: 1, 0
- mixed acid fermentation: 1, 0
- L-cysteine degradation II: 1, 0
- sulfur oxidation II (Fe+3-dependent): 1, 0

Biomass reaction biomass: 0.00719528 Siroheme + 0.00309563 glycerol teichoic acid (n=45), linked, unsubstituted + 0.0251172 Phosphatidylglycerol dioctadecanoyl + 0.00719528 Sulfate + 0.00309563 Stearoyllipoteichoic acid (n=24), linked, glucose substituted + 0.00719528 Fe2+ + 0.0251172 Stearoylcardiolipin (B. subtilis) + 0.00309563 glycerol teichoic acid (n=45), linked, D-ala substituted + 0.00309563 tcam + 0.00719528 Ca2+ + 0.00309563 Stearoyllipoteichoic acid (n=24), linked, D-alanine substituted + 0.00719528 Cl- + 0.00309563 glycerol teichoic acid (n=45), linked, glucose substituted + 0.0116907 dGTP + 0.00719528 S-Adenosyl-L-methionine + 0.409331 Glycine + 0.176189 L-Phenylalanine + RNA transcription + Protein biosynthesis + 0.161028 L-Proline + 0.00719528 Calomide + 0.00719528 Mn2+ + 0.00719528 Tetrahydrofolate + 0.00719528 FAD + 0.0544956 L-Tryptophan + 0.0151845 TTP + 0.0424026 GTP + 0.11104 L-Tyrosine + 0.186842 L-Threonine + 0.00309563 Stearoyllipoteichoic acid (n=24), linked, unsubstituted + 0.267561 L-Alanine + 0.0261242 CTP + 0.261005 L-Glutamine + 0.0251172 phosphatidylethanolamine dioctadecanoyl + 41.2914 ATP + 0.00719528 NADP + 0.056954 L-Cysteine + 0.00719528 BIOT + 0.193398 L-Arginine + 0.00719528 Heme + 0.00719528 Putrescine + 0.34746 L-Leucine + 0.00719528 UDP-N-acetylglucosamine + 0.00719528 CoA + 0.00719528 ACP + 0.00719528 Spermidine + 0.00309563 Stearoyllipoteichoic acid (n=24), linked, N-acetyl-D-glucosamine + 0.148326 L-Aspartate + 0.00719528 TPP + 0.00719528 Mg + 0.00309563 Bactoprenyl diphosphate + 0.00719528 NAD + DNA replication + 0.261005 L-Glutamate + 0.00309563 Peptidoglycan polymer (n subunits) + 0.0151845 dATP + 0.00719528 FMN + 0.00719528 K+ + 0.216753 L-Serine + 0.00719528 GSH + 0.00719528 Zn2+ + 0.00719528 Menaquinone 8 + 0.307716 L-Valine + 0.148326 L-Asparagine + 41.257 H+ + 0.0819482 L-Histidine + 0.113498 L-Methionine + 0.0116907 dCTP + 0.00719528 Riboflavin + 0.270429 L-Isoleucine + 0.0282247 UTP + 0.00719528 5-Methyltetrahydrofolate + 0.00719528 fe3 + 0.323695 L-Lysine + 0.00719528 10-Formyltetrahydrofolate + 0.00719528 Ubiquinone-8 + 0.00719528 Co2+ + 0.00719528 Cu2+ + 0.00719528 Pyridoxal phosphate + 0.00719528 2-Demethylmenaquinone 8 => Biomass + 0.00719528 Cobinamide + 41.2498 Phosphate + 0.00719528 apo-ACP + 0.00719528 Dimethylbenzimidazole + 41.257 ADP + 0.0123825 Peptidoglycan polymer (n-1 subunits) + 45.354 H2O + 0.184897 PPi